Reactions with no subsystem in Plasmodium falciparum 3D7 (part 1 of 4)
Subsystem of model (BioSystemsUM/merlinv4_paper), a genome-scale metabolic model of Plasmodium falciparum 3D7. It holds 497 reactions and 235 genes.

1. H2OH2O+35CyclicIMPC10H10N4O7P=>H++IMPC10H11N4O8P
   H2O H2O_H2O + 3 5 Cyclic IMP C10H10N4O7P_C10H10N4O7P -> H+_H + IMP C10H11N4O8P_C10H11N4O8P  (4)
   Genes: PDEgamma

2. H++CholinephosphateC5H13NO4P+CTPC9H12N3O14P3=>Diphosphate+CDPcholineC14H25N4O11P2, EC 2.7.7.15
   CTP C9H12N3O14P3_C9H12N3O14P3 + H+_H + Choline phosphate C5H13NO4P_C5H13NO4P -> CDPcholine C14H25N4O11P2_C14H25N4O11P2 + Diphosphate_HO7P2  (4)
   Genes: CCT

3. ATPC10H12N5O13P3+Phosphate<=>Diphosphate+ADPC10H12N5O10P2
   ATP C10H12N5O13P3_C10H12N5O13P3 + Phosphate_HO4P <-> ADP C10H12N5O10P2_C10H12N5O10P2 + Diphosphate_HO7P2  (4)
   Genes: PF3D7_1230200

4. Adenine+5-Phospho-alpha-D-ribose1-diphosphate<=>AMPC10H12N5O7P+Diphosphate, EC 2.4.2.7, 2.4.2.8
   Adenine_C5H5N5 + 5-Phospho-alpha-D-ribose 1-diphosphate_C5H8O14P3 <-> AMP C10H12N5O7P_C10H12N5O7P + Diphosphate_HO7P2  (4)

5. Diphosphate+H2OH2O=>H++Phosphate, EC 3.6.1.1
   H2O H2O_H2O + Diphosphate_HO7P2 -> 2 Phosphate_HO4P + H+_H  (4)
   Genes: PPase

6. Undecaprenyldiphosphate+H++Nicotinamideadeninedinucleotidephosphate-reduced<=>Dolichol(11subunits)diphosphate+Nicotinamideadeninedinucleotidephosphate
   Undecaprenyl diphosphate_C55H89O7P2 + Nicotinamide adenine dinucleotide phosphate - reduced_C21H26N7O17P3 + H+_H <-> Dolichol(11subunits)diphosphate_C55H91O7P2 + Nicotinamide adenine dinucleotide phosphate_C21H25N7O17P3  (4)

7. Dolichol(11subunits)diphosphate+H2OH2O=>H++Dolichol(11subunits)phosphate+Phosphate
   H2O H2O_H2O + Dolichol(11subunits)diphosphate_C55H91O7P2 -> Phosphate_HO4P + Dolichol(11subunits)phosphate_C55H91O4P + H+_H  (4)

8. GDP-D-mannose+Dolichol(11subunits)phosphate=>GDPC10H12N5O11P2+Dolichylphosphate(11subunits)D-mannose
   Dolichol(11subunits)phosphate_C55H91O4P + GDP-D-mannose_C16H23N5O16P2 -> Dolichylphosphate(11subunits)D-mannose_C61H102O9P + GDP C10H12N5O11P2_C10H12N5O11P2  (4)
   Genes: DPM1

9. Dolichol(11subunits)phosphate+UDP-N-acetyl-D-glucosamine=>UMPC9H11N2O9P+N-Acetyl-D-glucosaminyldiphosphodolichol(11)
   Dolichol(11subunits)phosphate_C55H91O4P + UDP-N-acetyl-D-glucosamine_C17H25N3O17P2 -> UMP C9H11N2O9P_C9H11N2O9P + N-Acetyl-D-glucosaminyl diphosphodolichol(11)_C63H105NO12P2  (4)
   Genes: ALG7

10. UDP-N-acetyl-D-glucosamine+N-Acetyl-D-glucosaminyldiphosphodolichol(11)=>N,N-DiacetylchitobiosyldiphosphodolicholPP-Dol11(-a1)GlcNAc(4-b1)GlcNAc+H++UDPC9H11N2O12P2
   N-Acetyl-D-glucosaminyl diphosphodolichol(11)_C63H105NO12P2 + UDP-N-acetyl-D-glucosamine_C17H25N3O17P2 -> N,N-Diacetylchitobiosyl diphosphodolichol PP-Dol11(-a1)GlcNAc(4-b1)GlcNAc_C71H118N2O17P2 + UDP C9H11N2O12P2_C9H11N2O12P2 + H+_H  (4)
   Genes: ALG13

11. N,N-DiacetylchitobiosyldiphosphodolicholPP-Dol11(-a1)GlcNAc(4-b1)GlcNAc+AsnXSerFSLASHThrl=>Dolichol(11subunits)diphosphate+H++(alpha-D-Glucosyl)3-(alpha-D-mannosyl)8-beta-D-mannosyl-diacetylchitobiosyl-L-asparagine(protein)
   N,N-Diacetylchitobiosyl diphosphodolichol PP-Dol11(-a1)GlcNAc(4-b1)GlcNAc_C71H118N2O17P2 + Asn X Ser FSLASH Thr l_C4H6N2O2X -> Dolichol(11subunits)diphosphate_C55H91O7P2 + (alpha-D-Glucosyl)3-(alpha-D-mannosyl)8-beta-D-mannosyl-diacetylchitobiosyl-L-asparagine (protein)_C20H32N4O12X + H+_H  (4)
   Genes: WBP1

12. H++Palmitoyl-CoA(n-C16:0CoA)+L-Serine=>3DehydrosphinganineC18H38NO2+CoenzymeA+CO2CO2, EC 2.3.1.50
   L-Serine_C3H7NO3 + Palmitoyl-CoA (n-C16:0CoA)_C37H62N7O17P3S + H+_H -> 3 Dehydrosphinganine C18H38NO2_C18H38NO2 + CO2 CO2_CO2 + Coenzyme A_C21H32N7O16P3S  (4)
   Genes: SPT

13. H++3DehydrosphinganineC18H38NO2+Nicotinamideadeninedinucleotidephosphate-reduced=>Nicotinamideadeninedinucleotidephosphate+SphinganineC18H40NO2, EC 1.1.1.102
   3 Dehydrosphinganine C18H38NO2_C18H38NO2 + Nicotinamide adenine dinucleotide phosphate - reduced_C21H26N7O17P3 + H+_H -> Sphinganine C18H40NO2_C18H40NO2 + Nicotinamide adenine dinucleotide phosphate_C21H25N7O17P3  (4)
   Genes: PF3D7_0409500

14. CoenzymeA+ATPC10H12N5O13P3+Octanoate(n-C8:0)=>AMPC10H12N5O7P+Diphosphate+Octanoyl-CoA(n-C8:0CoA), EC 6.2.1.3
   ATP C10H12N5O13P3_C10H12N5O13P3 + Octanoate (n-C8:0)_C8H15O2 + Coenzyme A_C21H32N7O16P3S -> AMP C10H12N5O7P_C10H12N5O7P + Diphosphate_HO7P2 + Octanoyl-CoA (n-C8:0CoA)_C29H46N7O17P3S  (4)
   Genes: ACS4

15. Diphosphate+Orotidine5'-phosphate<=>OrotateC5H3N2O4+5-Phospho-alpha-D-ribose1-diphosphate, EC 2.4.2.10
   Diphosphate_HO7P2 + Orotidine 5'-phosphate_C10H10N2O11P <-> Orotate C5H3N2O4_C5H3N2O4 + 5-Phospho-alpha-D-ribose 1-diphosphate_C5H8O14P3  (4)
   Genes: OPRT

16. Alpha-D-Ribose5-phosphate+ATPC10H12N5O13P3<=>AMPC10H12N5O7P+H++5-Phospho-alpha-D-ribose1-diphosphate, EC 2.7.6.1
   ATP C10H12N5O13P3_C10H12N5O13P3 + Alpha-D-Ribose 5-phosphate_C5H9O8P <-> AMP C10H12N5O7P_C10H12N5O7P + 5-Phospho-alpha-D-ribose 1-diphosphate_C5H8O14P3 + H+_H  (4)
   Genes: PF3D7_1327800

17. 1,4-Dihydroxy-2-naphthoate+H++GeranylgeranyldiphosphateC20H33O7P2=>2-Demethylmenaquinone4+Diphosphate+CO2CO2
   Geranylgeranyl diphosphate C20H33O7P2_C20H33O7P2 + H+_H + 1,4-Dihydroxy-2-naphthoate_C11H7O4 -> CO2 CO2_CO2 + 2-Demethylmenaquinone4_C30H40O2 + Diphosphate_HO7P2  (4)

18. 2-Demethylmenaquinone4+S-Adenosyl-L-methionine=>H++Menaquinone4+S-Adenosyl-L-homocysteine
   2-Demethylmenaquinone4_C30H40O2 + S-Adenosyl-L-methionine_C15H23N6O5S -> S-Adenosyl-L-homocysteine_C14H20N6O5S + H+_H + Menaquinone4_C31H42O2  (4)

19. S-Adenosyl-L-methionine+DNA<=>H++DNA5-methylcytosine+S-Adenosyl-L-homocysteine, EC 2.1.1.37
   S-Adenosyl-L-methionine_C15H23N6O5S + DNA_C10H17O8PR2 <-> DNA 5-methylcytosine_C11H19O8PR2 + S-Adenosyl-L-homocysteine_C14H20N6O5S + H+_H  (4)
   Genes: DNMT

20. H2OH2O+S-Adenosyl-L-homocysteine=>L-Homocysteine+Adenosine, EC 3.3.1.1
   H2O H2O_H2O + S-Adenosyl-L-homocysteine_C14H20N6O5S -> L-Homocysteine_C4H9NO2S + Adenosine_C10H13N5O4  (4)
   Genes: SAHH

21. H++H2OH2O+Adenosine=>Ammonium+Inosine, EC 3.5.4.4
   H2O H2O_H2O + Adenosine_C10H13N5O4 + H+_H -> Inosine_C10H12N4O5 + Ammonium_H4N  (4)
   Genes: ADA

22. Inosine+Phosphate<=>Hypoxanthine+Alpha-D-Ribose1-phosphate, EC 2.4.2.15, 2.4.2.1
   Phosphate_HO4P + Inosine_C10H12N4O5 <-> Alpha-D-Ribose 1-phosphate_C5H9O8P + Hypoxanthine_C5H4N4O  (4)
   Genes: PNP

23. Deoxyinosine+Phosphate<=>Hypoxanthine+2-Deoxy-D-ribose1-phosphate, EC 2.4.2.1, 2.4.2.4
   Phosphate_HO4P + Deoxyinosine_C10H12N4O4 <-> Hypoxanthine_C5H4N4O + 2-Deoxy-D-ribose 1-phosphate_C5H9O7P  (4)
   Genes: PNP

24. Deoxyguanosine+Phosphate<=>Guanine+2-Deoxy-D-ribose1-phosphate, EC 2.4.2.1, 2.4.2.4
   Phosphate_HO4P + Deoxyguanosine_C10H13N5O4 <-> Guanine_C5H5N5O + 2-Deoxy-D-ribose 1-phosphate_C5H9O7P  (4)
   Genes: PNP

25. Guanosine+Phosphate<=>Alpha-D-Ribose1-phosphate+Guanine, EC 2.4.2.15, 2.4.2.1
   Phosphate_HO4P + Guanosine_C10H13N5O5 <-> Guanine_C5H5N5O + Alpha-D-Ribose 1-phosphate_C5H9O8P  (4)
   Genes: PNP

26. Guanine+5-Phospho-alpha-D-ribose1-diphosphate=>Diphosphate+GMPC10H12N5O8P, EC 2.4.2.22, 2.4.2.7, 2.4.2.8
   Guanine_C5H5N5O + 5-Phospho-alpha-D-ribose 1-diphosphate_C5H8O14P3 -> Diphosphate_HO7P2 + GMP C10H12N5O8P_C10H12N5O8P  (4)
   Genes: HGPRT

27. GMPC10H12N5O8P+H2OH2O=>Guanosine+Phosphate, EC 3.1.3.5
   H2O H2O_H2O + GMP C10H12N5O8P_C10H12N5O8P -> Phosphate_HO4P + Guanosine_C10H13N5O5  (4)
   Genes: ISN1

28. Xanthosine+Phosphate<=>Xanthine+Alpha-D-Ribose1-phosphate, EC 2.4.2.1
   Phosphate_HO4P + Xanthosine_C10H12N4O6 <-> Xanthine_C5H4N4O2 + Alpha-D-Ribose 1-phosphate_C5H9O8P  (4)
   Genes: PNP

29. Alpha-D-Ribose1-phosphate<=>Alpha-D-Ribose5-phosphate, EC 5.4.2.7, 5.4.2.2
   Alpha-D-Ribose 1-phosphate_C5H9O8P <-> Alpha-D-Ribose 5-phosphate_C5H9O8P  (4)
   Genes: PF3D7_1012500

30. Alpha-D-Ribose5-phosphate+Uracil<=>H2OH2O+Pseudouridine5phosphateC9H11N2O9P
   Alpha-D-Ribose 5-phosphate_C5H9O8P + Uracil_C4H4N2O2 <-> H2O H2O_H2O + Pseudouridine 5 phosphate C9H11N2O9P_C9H11N2O9P  (4)
   Genes: CBF5

31. Alpha-D-Ribose5-phosphate<=>D-Ribulose5-phosphate, EC 5.3.1.6
   Alpha-D-Ribose 5-phosphate_C5H9O8P <-> D-Ribulose 5-phosphate_C5H9O8P  (4)
   Genes: PF3D7_0514600

32. D-Ribulose5-phosphate<=>D-Xylulose5-phosphate, EC 5.1.3.1
   D-Ribulose 5-phosphate_C5H9O8P <-> D-Xylulose 5-phosphate_C5H9O8P  (4)
   Genes: PF3D7_1219900

33. D-Xylulose5-phosphate+D-Erythrose4-phosphate<=>D-Fructose6-phosphate+Glyceraldehyde3-phosphate, EC 2.2.1.1
   D-Xylulose 5-phosphate_C5H9O8P + D-Erythrose 4-phosphate_C4H7O7P <-> Glyceraldehyde 3-phosphate_C3H5O6P + D-Fructose 6-phosphate_C6H11O9P  (4)
   Genes: TK

34. Sedoheptulose7-phosphate+Glyceraldehyde3-phosphate<=>D-Fructose6-phosphate+D-Erythrose4-phosphate, EC 2.2.1.2
   Glyceraldehyde 3-phosphate_C3H5O6P + Sedoheptulose 7-phosphate_C7H13O10P <-> D-Erythrose 4-phosphate_C4H7O7P + D-Fructose 6-phosphate_C6H11O9P  (4)

35. D-Erythrose4-phosphate+H2OH2O+Phosphoenolpyruvate=>2-Dehydro-3-deoxy-D-arabino-heptonate7-phosphate+Phosphate, EC 2.5.1.54
   H2O H2O_H2O + D-Erythrose 4-phosphate_C4H7O7P + Phosphoenolpyruvate_C3H2O6P -> Phosphate_HO4P + 2-Dehydro-3-deoxy-D-arabino-heptonate 7-phosphate_C7H10O10P  (4)

36. 2-Dehydro-3-deoxy-D-arabino-heptonate7-phosphate=>3-Dehydroquinate+Phosphate, EC 4.2.3.4
   2-Dehydro-3-deoxy-D-arabino-heptonate 7-phosphate_C7H10O10P -> 3-Dehydroquinate_C7H9O6 + Phosphate_HO4P  (4)

37. 3-Dehydroquinate<=>3-Dehydroshikimate+H2OH2O, EC 4.2.1.10
   3-Dehydroquinate_C7H9O6 <-> H2O H2O_H2O + 3-Dehydroshikimate_C7H7O5  (4)

38. H++Nicotinamideadeninedinucleotidephosphate-reduced+3-Dehydroshikimate<=>Nicotinamideadeninedinucleotidephosphate+Shikimate, EC 1.1.1.282, 1.1.1.25
   3-Dehydroshikimate_C7H7O5 + Nicotinamide adenine dinucleotide phosphate - reduced_C21H26N7O17P3 + H+_H <-> Shikimate_C7H9O5 + Nicotinamide adenine dinucleotide phosphate_C21H25N7O17P3  (4)

39. Shikimate+ATPC10H12N5O13P3=>H++Shikimate5-phosphate+ADPC10H12N5O10P2, EC 2.7.1.71
   ATP C10H12N5O13P3_C10H12N5O13P3 + Shikimate_C7H9O5 -> Shikimate 5-phosphate_C7H8O8P + ADP C10H12N5O10P2_C10H12N5O10P2 + H+_H  (4)
   Genes: PF3D7_0206300

40. H++Nicotinamideadeninedinucleotidephosphate-reduced+Acetoacetyl-CoA<=>Nicotinamideadeninedinucleotidephosphate+(R)-3-Hydroxybutyryl-CoA, EC 1.1.1.36
   Nicotinamide adenine dinucleotide phosphate - reduced_C21H26N7O17P3 + Acetoacetyl-CoA_C25H36N7O18P3S + H+_H <-> (R)-3-Hydroxybutyryl-CoA_C25H38N7O18P3S + Nicotinamide adenine dinucleotide phosphate_C21H25N7O17P3  (4)
   Genes: PF3D7_0626100

41. Nicotinamideadeninedinucleotide+Glyceraldehyde3-phosphate+Phosphate<=>H++3-Phospho-D-glyceroylphosphate+Nicotinamideadeninedinucleotide-reduced, EC 1.2.1.59, 1.2.1.12
   Phosphate_HO4P + Glyceraldehyde 3-phosphate_C3H5O6P + Nicotinamide adenine dinucleotide_C21H26N7O14P2 <-> 3-Phospho-D-glyceroyl phosphate_C3H4O10P2 + Nicotinamide adenine dinucleotide - reduced_C21H27N7O14P2 + H+_H  (4)
   Genes: GAPDH

42. 3-Phospho-D-glycerate+ATPC10H12N5O13P3<=>3-Phospho-D-glyceroylphosphate+ADPC10H12N5O10P2, EC 2.7.2.3
   ATP C10H12N5O13P3_C10H12N5O13P3 + 3-Phospho-D-glycerate_C3H4O7P <-> ADP C10H12N5O10P2_C10H12N5O10P2 + 3-Phospho-D-glyceroyl phosphate_C3H4O10P2  (4)
   Genes: PGK

43. 3-Phospho-D-glyceroylphosphate+H2OH2O=>3-Phospho-D-glycerate+H++Phosphate, EC 3.6.1.7
   H2O H2O_H2O + 3-Phospho-D-glyceroyl phosphate_C3H4O10P2 -> Phosphate_HO4P + 3-Phospho-D-glycerate_C3H4O7P + H+_H  (4)
   Genes: PF3D7_1111500

44. 3-Phospho-D-glycerate+H2OH2O=>Phosphate+(R)-Glycerate
   H2O H2O_H2O + 3-Phospho-D-glycerate_C3H4O7P -> Phosphate_HO4P + (R)-Glycerate_C3H5O4  (4)
   Genes: PGM2

45. ATPC10H12N5O13P3+(R)-Glycerate=>H++D-Glycerate2-phosphate+ADPC10H12N5O10P2, EC 2.7.1.165, 2.7.1.31
   ATP C10H12N5O13P3_C10H12N5O13P3 + (R)-Glycerate_C3H5O4 -> ADP C10H12N5O10P2_C10H12N5O10P2 + D-Glycerate 2-phosphate_C3H4O7P + H+_H  (4)
   Genes: PF3D7_1351600

46. D-Glycerate2-phosphate<=>3-Phospho-D-glycerate, EC 5.4.2.11, 5.4.2.12, 5.4.2.1
   D-Glycerate 2-phosphate_C3H4O7P <-> 3-Phospho-D-glycerate_C3H4O7P  (4)
   Genes: PGM2

47. D-Glycerate2-phosphate<=>H2OH2O+Phosphoenolpyruvate, EC 4.2.1.11
   D-Glycerate 2-phosphate_C3H4O7P <-> H2O H2O_H2O + Phosphoenolpyruvate_C3H2O6P  (4)
   Genes: ENO

48. H2OH2O+CO2CO2+Phosphoenolpyruvate=>H++Oxaloacetate+Phosphate, EC 4.1.1.31
   H2O H2O_H2O + CO2 CO2_CO2 + Phosphoenolpyruvate_C3H2O6P -> Phosphate_HO4P + H+_H + Oxaloacetate_C4H2O5  (4)
   Genes: PEPC

49. UTPC9H11N2O15P3+H++D-Glucose1-phosphate=>Diphosphate+UDPglucose, EC 2.7.7.9, 2.7.7.64
   D-Glucose 1-phosphate_C6H11O9P + UTP C9H11N2O15P3_C9H11N2O15P3 + H+_H -> Diphosphate_HO7P2 + UDPglucose_C15H22N2O17P2  (4)
   Genes: PF3D7_1343600

50. Diphosphate+ATPC10H12N5O13P3<=>Inorganictriphosphate+ADPC10H12N5O10P2
   ATP C10H12N5O13P3_C10H12N5O13P3 + Diphosphate_HO7P2 <-> ADP C10H12N5O10P2_C10H12N5O10P2 + Inorganic triphosphate_HO10P3  (4)
   Genes: PF3D7_1230200

51. Inorganictriphosphate+H2OH2O=>Diphosphate+H++Phosphate, EC 3.6.1.25
   H2O H2O_H2O + Inorganic triphosphate_HO10P3 -> Phosphate_HO4P + Diphosphate_HO7P2 + H+_H  (4)
   Genes: PF3D7_1402000

52. Nicotinamideadeninedinucleotidephosphate+L-Glutamate+H2OH2O<=>H++Nicotinamideadeninedinucleotidephosphate-reduced+Ammonium+2-Oxoglutarate, EC 1.4.1.4, 1.4.1.13, 1.4.1.3
   H2O H2O_H2O + Nicotinamide adenine dinucleotide phosphate_C21H25N7O17P3 + L-Glutamate_C5H8NO4 <-> Ammonium_H4N + Nicotinamide adenine dinucleotide phosphate - reduced_C21H26N7O17P3 + H+_H + 2-Oxoglutarate_C5H4O5  (4)
   Genes: GDH1

53. L-Asparagine+2-Oxoglutarate<=>L-Glutamate+Alpha-ketosuccinamate
   L-Asparagine_C4H8N2O3 + 2-Oxoglutarate_C5H4O5 <-> Alpha-ketosuccinamate_C4H4NO4 + L-Glutamate_C5H8NO4  (4)
   Genes: AspAT

54. L-Cysteine+ATPC10H12N5O13P3+L-Glutamate=>H++Gamma-L-Glutamyl-L-cysteine+Phosphate+ADPC10H12N5O10P2, EC 6.3.2.2
   ATP C10H12N5O13P3_C10H12N5O13P3 + L-Cysteine_C3H7NO2S + L-Glutamate_C5H8NO4 -> Phosphate_HO4P + Gamma-L-Glutamyl-L-cysteine_C8H13N2O5S + ADP C10H12N5O10P2_C10H12N5O10P2 + H+_H  (4)
   Genes: gammaGCS

55. ATPC10H12N5O13P3+Gamma-L-Glutamyl-L-cysteine+Glycine=>H++Reducedglutathione+Phosphate+ADPC10H12N5O10P2, EC 6.3.2.3
   ATP C10H12N5O13P3_C10H12N5O13P3 + Gamma-L-Glutamyl-L-cysteine_C8H13N2O5S + Glycine_C2H5NO2 -> Phosphate_HO4P + ADP C10H12N5O10P2_C10H12N5O10P2 + Reduced glutathione_C10H16N3O6S + H+_H  (4)
   Genes: GS

56. Glutaredoxin(oxidized)+Reducedglutathione=>Oxidizedglutathione+Glutaredoxin(reduced), EC 1.8.4.2
   2 Reduced glutathione_C10H16N3O6S + Glutaredoxin (oxidized)_X -> Oxidized glutathione_C20H30N6O12S2 + Glutaredoxin (reduced)_XH2  (4)
   Genes: GRX1

57. Glutaredoxin(reduced)+UDPC9H11N2O12P2=>Glutaredoxin(oxidized)+H2OH2O+DUDPC9H11N2O11P2
   UDP C9H11N2O12P2_C9H11N2O12P2 + Glutaredoxin (reduced)_XH2 -> H2O H2O_H2O + DUDP C9H11N2O11P2_C9H11N2O11P2 + Glutaredoxin (oxidized)_X  (4)
   Genes: PF3D7_1437200

58. ATPC10H12N5O13P3+DUMPC9H11N2O8P<=>ADPC10H12N5O10P2+DUDPC9H11N2O11P2, EC 2.7.4.4, 2.7.4.13, 2.7.4.9
   ATP C10H12N5O13P3_C10H12N5O13P3 + DUMP C9H11N2O8P_C9H11N2O8P <-> ADP C10H12N5O10P2_C10H12N5O10P2 + DUDP C9H11N2O11P2_C9H11N2O11P2  (4)
   Genes: TMK

59. ATPC10H12N5O13P3+DUDPC9H11N2O11P2<=>DUTPC9H11N2O14P3+ADPC10H12N5O10P2, EC 2.7.4.6
   ATP C10H12N5O13P3_C10H12N5O13P3 + DUDP C9H11N2O11P2_C9H11N2O11P2 <-> ADP C10H12N5O10P2_C10H12N5O10P2 + DUTP C9H11N2O14P3_C9H11N2O14P3  (4)
   Genes: PF3D7_0605600

60. DUTPC9H11N2O14P3+H2OH2O=>Diphosphate+H++DUMPC9H11N2O8P, EC 3.6.1.9, 3.6.1.23
   H2O H2O_H2O + DUTP C9H11N2O14P3_C9H11N2O14P3 -> Diphosphate_HO7P2 + DUMP C9H11N2O8P_C9H11N2O8P + H+_H  (4)
   Genes: dUTPase

61. DUMPC9H11N2O8P+5,10-Methylenetetrahydrofolate=>7,8-Dihydrofolate+DTMPC10H13N2O8P, EC 2.1.1.45
   DUMP C9H11N2O8P_C9H11N2O8P + 5,10-Methylenetetrahydrofolate_C20H21N7O6 -> 7,8-Dihydrofolate_C19H19N7O6 + DTMP C10H13N2O8P_C10H13N2O8P  (4)
   Genes: DHFR-TS

62. H++Nicotinamideadeninedinucleotidephosphate-reduced+7,8-Dihydrofolate<=>Nicotinamideadeninedinucleotidephosphate+5,6,7,8-Tetrahydrofolate, EC 1.5.1.3
   7,8-Dihydrofolate_C19H19N7O6 + Nicotinamide adenine dinucleotide phosphate - reduced_C21H26N7O17P3 + H+_H <-> 5,6,7,8-Tetrahydrofolate_C19H21N7O6 + Nicotinamide adenine dinucleotide phosphate_C21H25N7O17P3  (4)
   Genes: DHFR-TS

63. ATPC10H12N5O13P3+L-Glutamate+5,6,7,8-Tetrahydrofolate=>H++Phosphate+Pentaglutamylfolate(THF)+ADPC10H12N5O10P2
   4 ATP C10H12N5O13P3_C10H12N5O13P3 + 5,6,7,8-Tetrahydrofolate_C19H21N7O6 + 4 L-Glutamate_C5H8NO4 -> 4 Phosphate_HO4P + 4 ADP C10H12N5O10P2_C10H12N5O10P2 + Pentaglutamyl folate (THF)_C39H45N11O18 + 4 H+_H  (4)
   Genes: DHFS-FPGS

64. H++DCTPC9H12N3O13P3+H2OH2O=>DUTPC9H11N2O14P3+Ammonium, EC 3.5.4.13
   H2O H2O_H2O + DCTP C9H12N3O13P3_C9H12N3O13P3 + H+_H -> DUTP C9H11N2O14P3_C9H11N2O14P3 + Ammonium_H4N  (4)
   Genes: PF3D7_1349400

65. ATPC10H12N5O13P3+L-Glutamate+Ammonium=>H++L-Glutamine+Phosphate+ADPC10H12N5O10P2, EC 6.3.1.2
   ATP C10H12N5O13P3_C10H12N5O13P3 + Ammonium_H4N + L-Glutamate_C5H8NO4 -> Phosphate_HO4P + ADP C10H12N5O10P2_C10H12N5O10P2 + H+_H + L-Glutamine_C5H10N2O3  (4)
   Genes: PF3D7_0922600

66. Chorismate+L-Glutamine=>Anthranilate+H++Pyruvate+L-Glutamate, EC 4.1.3.27
   Chorismate_C10H8O6 + L-Glutamine_C5H10N2O3 -> Anthranilate_C7H6NO2 + H+_H + Pyruvate_C3H3O3 + L-Glutamate_C5H8NO4  (4)
   Genes: AMR1

67. L-Aspartate+2-Oxoglutarate<=>Oxaloacetate+L-Glutamate, EC 2.6.1.1
   L-Aspartate_C4H6NO4 + 2-Oxoglutarate_C5H4O5 <-> Oxaloacetate_C4H2O5 + L-Glutamate_C5H8NO4  (4)
   Genes: AspAT

68. Nicotinamideadeninedinucleotide+L-Glutamate+H2OH2O<=>H++Ammonium+Nicotinamideadeninedinucleotide-reduced+2-Oxoglutarate, EC 1.4.1.4, 1.4.1.2, 1.4.1.3
   H2O H2O_H2O + Nicotinamide adenine dinucleotide_C21H26N7O14P2 + L-Glutamate_C5H8NO4 <-> Ammonium_H4N + Nicotinamide adenine dinucleotide - reduced_C21H27N7O14P2 + H+_H + 2-Oxoglutarate_C5H4O5  (4)
   Genes: GDH3

69. L-Proline+2-Oxoglutarate+O2O2=>Trans4HydroxyLprolineC5H9NO3+CO2CO2+Succinate, EC 1.14.11.2
   L-Proline_C5H9NO2 + O2 O2_O2 + 2-Oxoglutarate_C5H4O5 -> CO2 CO2_CO2 + Succinate_C4H4O4 + Trans 4 Hydroxy L proline C5H9NO3_C5H9NO3  (4)
   Genes: PF3D7_0814500

70. Trans4HydroxyLprolineC5H9NO3+Nicotinamideadeninedinucleotide<=>L1Pyrroline3hydroxy5carboxylateC5H6NO3+H++Nicotinamideadeninedinucleotide-reduced, EC 1.5.1.12, 1.5.1.2
   Nicotinamide adenine dinucleotide_C21H26N7O14P2 + Trans 4 Hydroxy L proline C5H9NO3_C5H9NO3 <-> L 1 Pyrroline 3 hydroxy 5 carboxylate C5H6NO3_C5H6NO3 + Nicotinamide adenine dinucleotide - reduced_C21H27N7O14P2 + 2 H+_H  (4)
   Genes: PF3D7_1357900

71. L1Pyrroline3hydroxy5carboxylateC5H6NO3+H++Nicotinamideadeninedinucleotidephosphate-reduced<=>Nicotinamideadeninedinucleotidephosphate+Trans4HydroxyLprolineC5H9NO3, EC 1.5.1.12, 1.5.1.2
   L 1 Pyrroline 3 hydroxy 5 carboxylate C5H6NO3_C5H6NO3 + Nicotinamide adenine dinucleotide phosphate - reduced_C21H26N7O17P3 + 2 H+_H <-> Trans 4 Hydroxy L proline C5H9NO3_C5H9NO3 + Nicotinamide adenine dinucleotide phosphate_C21H25N7O17P3  (4)
   Genes: PF3D7_1357900

72. H++Nicotinamideadeninedinucleotidephosphate-reduced+2-Oxoglutarate+L-Lysine=>Nicotinamideadeninedinucleotidephosphate+H2OH2O+LSaccharopineC11H19N2O6
   L-Lysine_C6H15N2O2 + Nicotinamide adenine dinucleotide phosphate - reduced_C21H26N7O17P3 + H+_H + 2-Oxoglutarate_C5H4O5 -> H2O H2O_H2O + Nicotinamide adenine dinucleotide phosphate_C21H25N7O17P3 + L Saccharopine C11H19N2O6_C11H19N2O6  (4)
   Genes: PF3D7_0219100

73. H++Nicotinamideadeninedinucleotidephosphate-reduced+1-Pyrroline-5-carboxylate<=>Nicotinamideadeninedinucleotidephosphate+L-Proline, EC 1.5.1.2
   Nicotinamide adenine dinucleotide phosphate - reduced_C21H26N7O17P3 + 2 H+_H + 1-Pyrroline-5-carboxylate_C5H6NO2 <-> L-Proline_C5H9NO2 + Nicotinamide adenine dinucleotide phosphate_C21H25N7O17P3  (4)
   Genes: PF3D7_1357900

74. H++1-Pyrroline-5-carboxylate+Nicotinamideadeninedinucleotide-reduced<=>L-Proline+Nicotinamideadeninedinucleotide, EC 1.5.99.8, 1.5.1.2
   Nicotinamide adenine dinucleotide - reduced_C21H27N7O14P2 + 2 H+_H + 1-Pyrroline-5-carboxylate_C5H6NO2 <-> L-Proline_C5H9NO2 + Nicotinamide adenine dinucleotide_C21H26N7O14P2  (4)
   Genes: PF3D7_1357900

75. H++Nicotinamideadeninedinucleotidephosphate-reduced+5,10-Methylenetetrahydrofolate=>Nicotinamideadeninedinucleotidephosphate+5-Methyltetrahydrofolate, EC 1.5.1.20
   Nicotinamide adenine dinucleotide phosphate - reduced_C21H26N7O17P3 + 5,10-Methylenetetrahydrofolate_C20H21N7O6 + 2 H+_H -> 5-Methyltetrahydrofolate_C20H24N7O6 + Nicotinamide adenine dinucleotide phosphate_C21H25N7O17P3  (4)

76. ATPC10H12N5O13P3+L-Glutamate+5-Methyltetrahydrofolate=>H++Phosphate+Pentaglutamylfolate(5-methyl-THF)+ADPC10H12N5O10P2
   4 ATP C10H12N5O13P3_C10H12N5O13P3 + 5-Methyltetrahydrofolate_C20H24N7O6 + 4 L-Glutamate_C5H8NO4 -> 4 Phosphate_HO4P + 4 ADP C10H12N5O10P2_C10H12N5O10P2 + Pentaglutamylfolate(5-methyl-THF)_C40H48N11O18 + 4 H+_H  (4)
   Genes: DHFS-FPGS

77. H++Nicotinamideadeninedinucleotide-reduced+5,10-Methylenetetrahydrofolate=>Nicotinamideadeninedinucleotide+5-Methyltetrahydrofolate, EC 1.5.1.20
   5,10-Methylenetetrahydrofolate_C20H21N7O6 + Nicotinamide adenine dinucleotide - reduced_C21H27N7O14P2 + 2 H+_H -> 5-Methyltetrahydrofolate_C20H24N7O6 + Nicotinamide adenine dinucleotide_C21H26N7O14P2  (4)

78. Ornithine+H+=>CO2CO2+Putrescine, EC 4.1.1.17
   Ornithine_C5H13N2O2 + H+_H -> CO2 CO2_CO2 + Putrescine_C4H14N2  (4)
   Genes: AdoMetDC/ODC

79. S-Adenosylmethioninamine+Putrescine=>H++5-Methylthioadenosine+Spermidine, EC 2.5.1.16
   S-Adenosylmethioninamine_C14H24N6O3S + Putrescine_C4H14N2 -> Spermidine_C7H22N3 + 5-Methylthioadenosine_C11H15N5O3S + H+_H  (4)
   Genes: SPDS

80. H++H2OH2O+5-Methylthioadenosine=>5-Methylthioinosine+Ammonium
   H2O H2O_H2O + 5-Methylthioadenosine_C11H15N5O3S + H+_H -> 5-Methylthioinosine_C11H14N4O4S + Ammonium_H4N  (4)
   Genes: ADA

81. 5-Methylthioinosine+Phosphate<=>Hypoxanthine+5-Methylthio-5-deoxy-D-ribose1-phosphate
   Phosphate_HO4P + 5-Methylthioinosine_C11H14N4O4S <-> 5-Methylthio-5-deoxy-D-ribose 1-phosphate_C6H11O7PS + Hypoxanthine_C5H4N4O  (4)
   Genes: PNP

82. Hypoxanthine+5-Phospho-alpha-D-ribose1-diphosphate=>Diphosphate+IMPC10H11N4O8P, EC 2.4.2.8
   Hypoxanthine_C5H4N4O + 5-Phospho-alpha-D-ribose 1-diphosphate_C5H8O14P3 -> Diphosphate_HO7P2 + IMP C10H11N4O8P_C10H11N4O8P  (4)
   Genes: HGPRT

83. L-Aspartate+IMPC10H11N4O8P+GTPC10H12N5O14P3=>GDPC10H12N5O11P2+H++N6-(1,2-Dicarboxyethyl)-AMP+Phosphate, EC 6.3.4.4
   GTP C10H12N5O14P3_C10H12N5O14P3 + L-Aspartate_C4H6NO4 + IMP C10H11N4O8P_C10H11N4O8P -> Phosphate_HO4P + N6-(1,2-Dicarboxyethyl)-AMP_C14H14N5O11P + GDP C10H12N5O11P2_C10H12N5O11P2 + 2 H+_H  (4)
   Genes: ADSS

84. N6-(1,2-Dicarboxyethyl)-AMP<=>AMPC10H12N5O7P+Fumarate, EC 4.3.2.2
   N6-(1,2-Dicarboxyethyl)-AMP_C14H14N5O11P <-> AMP C10H12N5O7P_C10H12N5O7P + Fumarate_C4H2O4  (4)
   Genes: ADSL

85. (S)-2-[5-Amino-1-(5-phospho-D-ribosyl)imidazole-4-carboxamido]succinate<=>Fumarate+5-Amino-1-(5-Phospho-D-ribosyl)imidazole-4-carboxamide, EC 4.3.2.2
   (S)-2-[5-Amino-1-(5-phospho-D-ribosyl)imidazole-4-carboxamido]succinate_C13H15N4O12P <-> 5-Amino-1-(5-Phospho-D-ribosyl)imidazole-4-carboxamide_C9H13N4O8P + Fumarate_C4H2O4  (4)
   Genes: ADSL

86. H2OH2O+CO2CO2<=>H++Bicarbonate, EC 4.2.1.1
   H2O H2O_H2O + CO2 CO2_CO2 <-> Bicarbonate_CHO3 + H+_H  (4)
   Genes: CA

87. H++Isochorismate+2-Oxoglutarate=>2-succinyl-5-enolpyruvyl-6-hydroxy-3-cyclohexene-1-carboxylate+CO2CO2, EC 2.2.1.9
   Isochorismate_C10H8O6 + H+_H + 2-Oxoglutarate_C5H4O5 -> CO2 CO2_CO2 + 2-succinyl-5-enolpyruvyl-6-hydroxy-3-cyclohexene-1-carboxylate_C14H13O9  (4)

88. 2-succinyl-5-enolpyruvyl-6-hydroxy-3-cyclohexene-1-carboxylate=>2-Succinyl-6-hydroxy-2,4-cyclohexadiene-1-carboxylate+Pyruvate, EC 4.2.99.20
   2-succinyl-5-enolpyruvyl-6-hydroxy-3-cyclohexene-1-carboxylate_C14H13O9 -> 2-Succinyl-6-hydroxy-2,4-cyclohexadiene-1-carboxylate_C11H10O6 + Pyruvate_C3H3O3  (4)

89. 2-Succinyl-6-hydroxy-2,4-cyclohexadiene-1-carboxylate=>O-Succinylbenzoate+H2OH2O, EC 4.2.1.113
   2-Succinyl-6-hydroxy-2,4-cyclohexadiene-1-carboxylate_C11H10O6 -> H2O H2O_H2O + O-Succinylbenzoate_C11H8O5  (4)

90. O-Succinylbenzoate+CoenzymeA+ATPC10H12N5O13P3=>AMPC10H12N5O7P+Diphosphate+O-Succinylbenzoyl-CoA, EC 6.2.1.26
   ATP C10H12N5O13P3_C10H12N5O13P3 + Coenzyme A_C21H32N7O16P3S + O-Succinylbenzoate_C11H8O5 -> O-Succinylbenzoyl-CoA_C32H39N7O20P3S + AMP C10H12N5O7P_C10H12N5O7P + Diphosphate_HO7P2  (4)

91. CoenzymeA+Acetate+ATPC10H12N5O13P3<=>AMPC10H12N5O7P+Diphosphate+Acetyl-CoA, EC 6.2.1.1
   ATP C10H12N5O13P3_C10H12N5O13P3 + Coenzyme A_C21H32N7O16P3S + Acetate_C2H3O2 <-> Acetyl-CoA_C23H34N7O17P3S + AMP C10H12N5O7P_C10H12N5O7P + Diphosphate_HO7P2  (4)
   Genes: ACAS

92. ATPC10H12N5O13P3+Acetyl-CoA+Bicarbonate=>H++MalonylCoAC24H33N7O19P3S+Phosphate+ADPC10H12N5O10P2, EC 6.4.1.2
   ATP C10H12N5O13P3_C10H12N5O13P3 + Acetyl-CoA_C23H34N7O17P3S + Bicarbonate_CHO3 -> Phosphate_HO4P + ADP C10H12N5O10P2_C10H12N5O10P2 + Malonyl CoA C24H33N7O19P3S_C24H33N7O19P3S + H+_H  (4)
   Genes: HCS2

93. UTPC9H11N2O15P3+H++N-Acetyl-D-glucosamine1-phosphate=>Diphosphate+UDP-N-acetyl-D-glucosamine, EC 2.7.7.23
   N-Acetyl-D-glucosamine 1-phosphate_C8H14NO9P + UTP C9H11N2O15P3_C9H11N2O15P3 + H+_H -> Diphosphate_HO7P2 + UDP-N-acetyl-D-glucosamine_C17H25N3O17P2  (4)
   Genes: PF3D7_1343600

94. Dolichol(12subunits)phosphate+UDP-N-acetyl-D-glucosamine=>UMPC9H11N2O9P+N-Acetyl-D-glucosaminyldiphosphodolichol(12)
   Dolichol(12subunits)phosphate_C60H99O4P + UDP-N-acetyl-D-glucosamine_C17H25N3O17P2 -> UMP C9H11N2O9P_C9H11N2O9P + N-Acetyl-D-glucosaminyl diphosphodolichol(12)_C68H113NO12P2  (4)
   Genes: ALG7

95. UDP-N-acetyl-D-glucosamine+N-Acetyl-D-glucosaminyldiphosphodolichol(12)=>H++N,N-DiacetylchitobiosyldiphosphodolicholPP-Dol12(-a1)GlcNAc(4-b1)GlcNAc+UDPC9H11N2O12P2
   N-Acetyl-D-glucosaminyl diphosphodolichol(12)_C68H113NO12P2 + UDP-N-acetyl-D-glucosamine_C17H25N3O17P2 -> UDP C9H11N2O12P2_C9H11N2O12P2 + N,N-Diacetylchitobiosyl diphosphodolichol PP-Dol12(-a1)GlcNAc(4-b1)GlcNAc_C76H126N2O17P2 + H+_H  (4)
   Genes: ALG13

96. AsnXSerFSLASHThrl+N,N-DiacetylchitobiosyldiphosphodolicholPP-Dol12(-a1)GlcNAc(4-b1)GlcNAc=>H++(alpha-D-Glucosyl)3-(alpha-D-mannosyl)8-beta-D-mannosyl-diacetylchitobiosyl-L-asparagine(protein)+Dolichol(12subunits)diphosphate
   Asn X Ser FSLASH Thr l_C4H6N2O2X + N,N-Diacetylchitobiosyl diphosphodolichol PP-Dol12(-a1)GlcNAc(4-b1)GlcNAc_C76H126N2O17P2 -> (alpha-D-Glucosyl)3-(alpha-D-mannosyl)8-beta-D-mannosyl-diacetylchitobiosyl-L-asparagine (protein)_C20H32N4O12X + Dolichol(12subunits)diphosphate_C60H99O7P2 + H+_H  (4)
   Genes: WBP1

97. H2OH2O+Dolichol(12subunits)diphosphate=>H++Dolichol(12subunits)phosphate+Phosphate
   H2O H2O_H2O + Dolichol(12subunits)diphosphate_C60H99O7P2 -> Phosphate_HO4P + Dolichol(12subunits)phosphate_C60H99O4P + H+_H  (4)

98. Dolichol(12subunits)phosphate+GDP-D-mannose=>GDPC10H12N5O11P2+Dolichylphosphate(12subunits)D-mannose
   Dolichol(12subunits)phosphate_C60H99O4P + GDP-D-mannose_C16H23N5O16P2 -> Dolichylphosphate(12subunits)D-mannose_C66H110O9P + GDP C10H12N5O11P2_C10H12N5O11P2  (4)
   Genes: DPM1

99. Pyridoxal+H++Nicotinamideadeninedinucleotidephosphate-reduced<=>Nicotinamideadeninedinucleotidephosphate+Pyridoxine, EC 1.1.1.65
   Nicotinamide adenine dinucleotide phosphate - reduced_C21H26N7O17P3 + H+_H + Pyridoxal_C8H9NO3 <-> Pyridoxine_C8H11NO3 + Nicotinamide adenine dinucleotide phosphate_C21H25N7O17P3  (4)

100. Pyridoxine+ATPC10H12N5O13P3=>H++Pyridoxine5'-phosphate+ADPC10H12N5O10P2, EC 2.7.1.35
   ATP C10H12N5O13P3_C10H12N5O13P3 + Pyridoxine_C8H11NO3 -> ADP C10H12N5O10P2_C10H12N5O10P2 + Pyridoxine 5'-phosphate_C8H10NO6P + H+_H  (4)
   Genes: PDXK

101. H++ATPC10H12N5O13P3+Biotin=>Biotinyl5AMPC20H27N7O9PS+Diphosphate, EC 6.3.4.15, 6.3.4.11, 6.3.4.10, 6.2.1.11, 6.3.4.9
   ATP C10H12N5O13P3_C10H12N5O13P3 + Biotin_C10H15N2O3S + H+_H -> Diphosphate_HO7P2 + Biotinyl 5 AMP C20H27N7O9PS_C20H27N7O9PS  (4)
   Genes: HCS2

102. H++Nicotinamide+5-Phospho-alpha-D-ribose1-diphosphate=>Diphosphate+NMNC11H14N2O8P, EC 2.4.2.12
   Nicotinamide_C6H6N2O + 5-Phospho-alpha-D-ribose 1-diphosphate_C5H8O14P3 + H+_H -> Diphosphate_HO7P2 + NMN C11H14N2O8P_C11H14N2O8P  (4)

103. H++Nicotinamideadeninedinucleotide-reduced+Delta1-Piperideine-2-carboxylate=>Nicotinamideadeninedinucleotide+L-pipecolicacid;piperidine-2-carboxylicacid, EC 1.5.1.1, 1.5.1.21
   Delta1-Piperideine-2-carboxylate_C6H9NO2 + Nicotinamide adenine dinucleotide - reduced_C21H27N7O14P2 + H+_H -> Nicotinamide adenine dinucleotide_C21H26N7O14P2 + L-pipecolic acid; piperidine-2-carboxylic acid_C6H11NO2  (4)

104. H++NicotinateD-ribonucleotide+ATPC10H12N5O13P3=>Diphosphate+Deamino-NAD+, EC 2.7.7.18, 2.7.7.1
   ATP C10H12N5O13P3_C10H12N5O13P3 + Nicotinate D-ribonucleotide_C11H12NO9P + H+_H -> Diphosphate_HO7P2 + Deamino-NAD+_C21H24N6O15P2  (4)
   Genes: NMNAT

105. ATPC10H12N5O13P3+Deamino-NAD++H2OH2O+L-Glutamine=>AMPC10H12N5O7P+Diphosphate+H++Nicotinamideadeninedinucleotide+L-Glutamate, EC 6.3.5.1
   H2O H2O_H2O + ATP C10H12N5O13P3_C10H12N5O13P3 + Deamino-NAD+_C21H24N6O15P2 + L-Glutamine_C5H10N2O3 -> AMP C10H12N5O7P_C10H12N5O7P + Nicotinamide adenine dinucleotide_C21H26N7O14P2 + Diphosphate_HO7P2 + H+_H + L-Glutamate_C5H8NO4  (4)
   Genes: NADSYN

106. L-Tryptophan+2-Oxoglutarate<=>L-Glutamate+IndolepyruvateC11H8NO3, EC 2.6.1.27
   L-Tryptophan_C11H12N2O2 + 2-Oxoglutarate_C5H4O5 <-> Indolepyruvate C11H8NO3_C11H8NO3 + L-Glutamate_C5H8NO4  (4)
   Genes: AspAT

107. 5-Aminopentanoate+2-Oxoglutarate<=>L-Glutamate+5-Oxopentanoate, EC 2.6.1.48
   5-Aminopentanoate_C5H11NO2 + 2-Oxoglutarate_C5H4O5 <-> 5-Oxopentanoate_C5H7O3 + L-Glutamate_C5H8NO4  (4)

108. L-Isoleucine+2-Oxoglutarate<=>(S)-3-Methyl-2-oxopentanoate+L-Glutamate, EC 2.6.1.42
   L-Isoleucine_C6H13NO2 + 2-Oxoglutarate_C5H4O5 <-> (S)-3-Methyl-2-oxopentanoate_C6H9O3 + L-Glutamate_C5H8NO4  (4)
   Genes: ADCL

109. Ornithine+2-Oxoglutarate<=>L-Glutamate5-semialdehyde+L-Glutamate, EC 2.6.1.13
   Ornithine_C5H13N2O2 + 2-Oxoglutarate_C5H4O5 <-> L-Glutamate 5-semialdehyde_C5H9NO3 + L-Glutamate_C5H8NO4  (4)
   Genes: OAT

110. L-Glutamate5-semialdehyde<=>H++1-Pyrroline-5-carboxylate+H2OH2O
   L-Glutamate 5-semialdehyde_C5H9NO3 <-> H2O H2O_H2O + H+_H + 1-Pyrroline-5-carboxylate_C5H6NO2  (4)

111. H++O-Succinylbenzoyl-CoA=>H2OH2O+1,4-dihydroxy-2-napthoyl-CoA
   O-Succinylbenzoyl-CoA_C32H39N7O20P3S + H+_H -> H2O H2O_H2O + 1,4-dihydroxy-2-napthoyl-CoA_C32H38N7O19P3S  (4)

112. H2OH2O+1,4-dihydroxy-2-napthoyl-CoA=>1,4-Dihydroxy-2-naphthoate+H++CoenzymeA
   H2O H2O_H2O + 1,4-dihydroxy-2-napthoyl-CoA_C32H38N7O19P3S -> Coenzyme A_C21H32N7O16P3S + H+_H + 1,4-Dihydroxy-2-naphthoate_C11H7O4  (4)

113. CoenzymeA+ATPC10H12N5O13P3+Linoleicacid(allcisC18:2)n-6=>AMPC10H12N5O7P+Diphosphate+LinoleiccoenzymeA, EC 6.2.1.3
   ATP C10H12N5O13P3_C10H12N5O13P3 + Coenzyme A_C21H32N7O16P3S + Linoleic acid (all cis C18:2) n-6_C18H31O2 -> AMP C10H12N5O7P_C10H12N5O7P + Diphosphate_HO7P2 + Linoleic coenzyme A_C39H62N7O17P3S  (4)
   Genes: ACS4

114. CoenzymeA+ATPC10H12N5O13P3+Propionate(n-C3:0)=>AMPC10H12N5O7P+Diphosphate+Propanoyl-CoA, EC 6.2.1.17
   ATP C10H12N5O13P3_C10H12N5O13P3 + Coenzyme A_C21H32N7O16P3S + Propionate (n-C3:0)_C3H5O2 -> AMP C10H12N5O7P_C10H12N5O7P + Diphosphate_HO7P2 + Propanoyl-CoA_C24H36N7O17P3S  (4)
   Genes: ACAS

115. CoenzymeA+ATPC10H12N5O13P3+Arachidonicacid=>AMPC10H12N5O7P+Diphosphate+C20:4-CoA, EC 6.2.1.15
   ATP C10H12N5O13P3_C10H12N5O13P3 + Coenzyme A_C21H32N7O16P3S + Arachidonic acid_C20H31O2 -> AMP C10H12N5O7P_C10H12N5O7P + Diphosphate_HO7P2 + C20:4-CoA_C41H62N7O17P3S  (4)
   Genes: ACS4

116. Acetyl-CoA<=>CoenzymeA+Acetoacetyl-CoA, EC 2.3.1.9
   2 Acetyl-CoA_C23H34N7O17P3S <-> Coenzyme A_C21H32N7O16P3S + Acetoacetyl-CoA_C25H36N7O18P3S  (4)
   Genes: PF3D7_1450900

117. CoenzymeA+ATPC10H12N5O13P3+Tetradecanoate(n-C14:0)=>AMPC10H12N5O7P+Diphosphate+Tetradecanoyl-CoA(n-C14:0CoA)
   ATP C10H12N5O13P3_C10H12N5O13P3 + Coenzyme A_C21H32N7O16P3S + Tetradecanoate (n-C14:0)_C14H27O2 -> Tetradecanoyl-CoA (n-C14:0CoA)_C35H58N7O17P3S + AMP C10H12N5O7P_C10H12N5O7P + Diphosphate_HO7P2  (4)
   Genes: ACS4

118. H++Tetradecanoyl-CoA(n-C14:0CoA)+Nicotinamideadeninedinucleotidephosphate-reduced+MalonylCoAC24H33N7O19P3S=>Nicotinamideadeninedinucleotidephosphate+CoenzymeA+Palmitoyl-CoA(n-C16:0CoA)+H2OH2O+CO2CO2, EC 2.3.1.86
   Tetradecanoyl-CoA (n-C14:0CoA)_C35H58N7O17P3S + 2 Nicotinamide adenine dinucleotide phosphate - reduced_C21H26N7O17P3 + Malonyl CoA C24H33N7O19P3S_C24H33N7O19P3S + 3 H+_H -> H2O H2O_H2O + CO2 CO2_CO2 + Coenzyme A_C21H32N7O16P3S + Palmitoyl-CoA (n-C16:0CoA)_C37H62N7O17P3S + 2 Nicotinamide adenine dinucleotide phosphate_C21H25N7O17P3  (4)
   Genes: ELO3

119. CoenzymeA+ATPC10H12N5O13P3+Tetradecenoate(n-C14:1)=>AMPC10H12N5O7P+Diphosphate+Tetradecenoyl-CoA(n-C14:1CoA), EC 6.2.1.3
   ATP C10H12N5O13P3_C10H12N5O13P3 + Coenzyme A_C21H32N7O16P3S + Tetradecenoate (n-C14:1)_C14H25O2 -> Tetradecenoyl-CoA (n-C14:1CoA)_C35H56N7O17P3S + AMP C10H12N5O7P_C10H12N5O7P + Diphosphate_HO7P2  (4)
   Genes: ACS4

120. CoenzymeA+ATPC10H12N5O13P3+LignocericacidortetracosanoicacidC24:0=>AMPC10H12N5O7P+LignocericylcoenzymeA+Diphosphate
   ATP C10H12N5O13P3_C10H12N5O13P3 + Coenzyme A_C21H32N7O16P3S + Lignoceric acid or tetracosanoicacid C24:0_C24H47O2 -> Lignocericyl coenzyme A_C45H78N7O17P3S + AMP C10H12N5O7P_C10H12N5O7P + Diphosphate_HO7P2  (4)
   Genes: ACS4

121. Hexadecanoate(n-C16:0)+CoenzymeA+ATPC10H12N5O13P3=>AMPC10H12N5O7P+Diphosphate+Palmitoyl-CoA(n-C16:0CoA), EC 6.2.1.3
   ATP C10H12N5O13P3_C10H12N5O13P3 + Coenzyme A_C21H32N7O16P3S + Hexadecanoate (n-C16:0)_C16H31O2 -> AMP C10H12N5O7P_C10H12N5O7P + Palmitoyl-CoA (n-C16:0CoA)_C37H62N7O17P3S + Diphosphate_HO7P2  (4)
   Genes: ACS4

122. H++Palmitoyl-CoA(n-C16:0CoA)+Nicotinamideadeninedinucleotidephosphate-reduced+MalonylCoAC24H33N7O19P3S=>Nicotinamideadeninedinucleotidephosphate+CoenzymeA+H2OH2O+CO2CO2+Stearoyl-CoA(n-C18:0CoA), EC 2.3.1.86
   Palmitoyl-CoA (n-C16:0CoA)_C37H62N7O17P3S + 2 Nicotinamide adenine dinucleotide phosphate - reduced_C21H26N7O17P3 + Malonyl CoA C24H33N7O19P3S_C24H33N7O19P3S + 3 H+_H -> H2O H2O_H2O + CO2 CO2_CO2 + Stearoyl-CoA (n-C18:0CoA)_C39H66N7O17P3S + Coenzyme A_C21H32N7O16P3S + 2 Nicotinamide adenine dinucleotide phosphate_C21H25N7O17P3  (4)
   Genes: ELO3